One subsystem of cerevisiaeMod2accoa (notblank/Sacaromises-B-and-C), a genome-scale metabolic model of Saccharomyces cerevisiae S288C: 19 reactions and 23 genes.
The model file names no subsystems; reactions are grouped by the subsystem or pathway that their identifiers have in BiGG, VMH, KEGG or MetaCyc, so a group may be only a fragment of its pathway.

1. Acetyl-CoA synthetase, EC 6.2.1.1
   Acetate + ATP + CoA => Acetyl-CoA + AMP + Diphosphate  (cytosol)
   Genes: ACS2 [YLR153C]

2. Acetyl CoA synthetase, EC 6.2.1.1
   Acetate + ATP + CoA => Acetyl-CoA + AMP + Diphosphate  (peroxisome/glyoxysome)
   Genes: ACS1 [YAL054C]

3. L alanine transaminase  mitochondrial, EC 2.6.1.2
   2-Oxoglutarate + L-Alanine <=> L-Glutamate + Pyruvate  (mitochondria)
   Genes: ALT1 [YLR089C]

4. Alcohol dehydrogenase  reverse rxn  acetaldehyde   ethanol   mitochondrial, EC 1.1.1.1, 1.1.1.71
   Acetaldehyde + H+ + NADH => Ethanol + NAD+  (mitochondria)
   Genes: ADH3 [YMR083W]

5. Aldehyde dehydrogenase  acetylaldehyde  NADP   mitochondrial, EC 1.2.1.-, 1.2.1.4, 1.2.1.5
   Acetaldehyde + H2O + NADP+ => Acetate + 2 H+ + NADPH  (mitochondria)
   Genes: ALD5 [YER073W] or ALD4 [YOR374W]

6. Acetyl CoA synthetase, EC 6.2.1.1
   Acetate + ATP + CoA => Acetyl-CoA + AMP + Diphosphate  (mitochondria)
   Genes: ACS1 [YAL054C]

7. Acetyl CoA hydrolase  mitochondrial  irreversible, EC 3.1.2.1
   Acetyl-CoA + H2O => Acetate + CoA + H+  (mitochondria)
   Genes: ACH1 [YBL015W]

8. Homocitrate synthase
   Acetyl-CoA + 2-Oxoglutarate + H2O => CoA + H+ + 2 Hydroxybutane 1 2 4 tricarboxylate  (mitochondria)

9. Hydroxyacylglutathione hydrolase  mitochondrial, EC 3.1.2.6
   H2O + (R)-S-Lactoylglutathione => Reduced glutathione + H+ + D-Lactate  (mitochondria)
   Genes: GLO4 [YOR040W]

10. D lactate dehydrogenase  mitochondrial
   2 Ferricytochrome c C42H52FeN8O6S2 + D-Lactate => 2 Ferrocytochrome c C42H53FeN8O6S2 + Pyruvate  (mitochondria)
   Genes: (CYC1 [YJR048W] and DLD2 [YDL178W]) or (CYC7 [YEL039C] and DLD2 [YDL178W])

11. Homocitrate synthase
   Acetyl-CoA + 2-Oxoglutarate + H2O => CoA + H+ + 2 Hydroxybutane 1 2 4 tricarboxylate  (nucleus)
   Genes: LYS21 [YDL131W] or LYS20 [YDL182W]

12. L Lactate dehydrogenase  cytosolicmitochondrial
   2 Ferricytochrome c C42H52FeN8O6S2 [mitochondria] + L-Lactate [cytosol] => 2 Ferrocytochrome c C42H53FeN8O6S2 [mitochondria] + Pyruvate [cytosol]
   Genes: (CYB2 [YML054C] and CYC7 [YEL039C]) or (CYB2 [YML054C] and CYC1 [YJR048W])

13. Pyruvate decarboxylase, EC 4.1.1.1
   H+ + Pyruvate => Acetaldehyde + CO2  (cytosol)
   Genes: PDC6 [YGR087C] or PDC5 [YLR134W] or PDC1 [YLR044C]

14. Alcohol dehydrogenase  reverse rxn  acetaldehyde   ethanol, EC 1.1.1.1, 1.1.1.71
   Acetaldehyde + H+ + NADH => Ethanol + NAD+  (cytosol)
   Genes: ADH1 [YOL086C] or ADH4 [YGL256W] or ADH5 [YBR145W]

15. Alcohol dehydrogenase (ethanol), EC 1.1.1.1, 1.1.1.71
   Ethanol + NAD+ => Acetaldehyde + H+ + NADH  (cytosol)
   Genes: ADH2 [YMR303C]

16. Alcohol dehydrogenase (ethanol), EC 1.1.1.1, 1.1.1.71
   Ethanol + NAD+ <=> Acetaldehyde + H+ + NADH  (cytosol)
   Genes: SFA1 [YDL168W]

17. Pyruvate decarboxylase  acetoin forming
   Acetaldehyde + H+ + Pyruvate => R Acetoin + CO2  (cytosol)
   Genes: PDC1 [YLR044C] or PDC6 [YGR087C] or PDC5 [YLR134W]

18. Malic enzyme  NAD   mitochondrial, EC 1.1.1.38, 1.1.1.39
   L-Malate + NAD+ => CO2 + NADH + Pyruvate  (mitochondria)
   Genes: MAE1 [YKL029C]

19. Malic enzyme  NADP   mitochondrial, EC 1.1.1.40
   L-Malate + NADP+ => CO2 + NADPH + Pyruvate  (mitochondria)
   Genes: MAE1 [YKL029C]

Subsystem: Pyruvate metabolism